# Biosynthesis of amino acids - Clavibacter michiganensis subsp. michiganensis
KEGG pathway cmi01230
Organism: Clavibacter michiganensis subsp. michiganensis (Prokaryotes > Bacteria > Actinomycetota > Clavibacter)
Genes are placed on KEGG's reference pathway by orthology. The organism may not use every step.
Class: Pathway map

Valine/isoleucine biosynthesis, pyruvate => valine / 2-oxobutanoate => isoleucine (module M00019, complete in this genome)
1) Pyruvate => (S)-2-Acetolactate. (S)-2-Acetolactate + CO2 <=> 2 Pyruvate (R00226, EC 2.2.1.6). Catalysed by acetolactate synthase I/II/III large subunit: ilvG (CMM_0682), ilvB (CMM_1094); acetolactate synthase I/III small subunit: ilvH (CMM_1095).
2) (S)-2-Acetolactate <=> 3-Hydroxy-3-methyl-2-oxobutanoic acid (R05071, EC 1.1.1.86). Catalysed by ketol-acid reductoisomerase: ilvC (CMM_1096).
3) 3-Hydroxy-3-methyl-2-oxobutanoic acid => (R)-2,3-Dihydroxy-3-methylbutanoate. (R)-2,3-Dihydroxy-3-methylbutanoate + NADP+ <=> 3-Hydroxy-3-methyl-2-oxobutanoic acid + NADPH + H+ (R04440, EC 1.1.1.86). Catalysed by ketol-acid reductoisomerase: ilvC.
* Alternative to steps 2-3: (S)-2-Acetolactate => (R)-2,3-Dihydroxy-3-methylbutanoate. (R)-2,3-Dihydroxy-3-methylbutanoate + NADP+ <=> (S)-2-Acetolactate + NADPH + H+ (R04439, EC 1.1.1.86). Catalysed by ketol-acid reductoisomerase: ilvC.
4) (R)-2,3-Dihydroxy-3-methylbutanoate => 3-Methyl-2-oxobutanoic acid. (R)-2,3-Dihydroxy-3-methylbutanoate <=> 3-Methyl-2-oxobutanoic acid + H2O (R04441, EC 4.2.1.9). Catalysed by dihydroxy-acid dehydratase: ilvD (CMM_1093).
5) 3-Methyl-2-oxobutanoic acid <=> L-Valine. L-Valine + 2-Oxoglutarate <=> 3-Methyl-2-oxobutanoic acid + L-Glutamate (R01214, EC 2.6.1.42). Catalysed by branched-chain amino acid aminotransferase: ilvE (CMM_1105).
6) New starting compound: 2-Oxobutanoate => (S)-2-Aceto-2-hydroxybutanoate. Pyruvate + 2-Oxobutanoate <=> (S)-2-Aceto-2-hydroxybutanoate + CO2 (R08648, EC 2.2.1.6). Catalysed by acetolactate synthase I/II/III large subunit: ilvG, ilvB; acetolactate synthase I/III small subunit: ilvH.
7) (S)-2-Aceto-2-hydroxybutanoate <=> (R)-3-Hydroxy-3-methyl-2-oxopentanoate (R05069, EC 1.1.1.86). Catalysed by ketol-acid reductoisomerase: ilvC.
8) (R)-3-Hydroxy-3-methyl-2-oxopentanoate => (R)-2,3-Dihydroxy-3-methylpentanoate. (R)-2,3-Dihydroxy-3-methylpentanoate + NADP+ <=> (R)-3-Hydroxy-3-methyl-2-oxopentanoate + NADPH + H+ (R05068, EC 1.1.1.86). Catalysed by ketol-acid reductoisomerase: ilvC.
9) (R)-2,3-Dihydroxy-3-methylpentanoate => (S)-3-Methyl-2-oxopentanoic acid. (R)-2,3-Dihydroxy-3-methylpentanoate <=> (S)-3-Methyl-2-oxopentanoic acid + H2O (R05070, EC 4.2.1.9). Catalysed by dihydroxy-acid dehydratase: ilvD.
10) (S)-3-Methyl-2-oxopentanoic acid <=> L-Isoleucine. L-Isoleucine + 2-Oxoglutarate <=> (S)-3-Methyl-2-oxopentanoic acid + L-Glutamate (R02199, EC 2.6.1.42). Catalysed by branched-chain amino acid aminotransferase: ilvE.

Lysine biosynthesis, succinyl-DAP pathway, aspartate => lysine (module M00016, complete in this genome)
1) L-Aspartate => 4-Phospho-L-aspartate. ATP + L-Aspartate <=> ADP + 4-Phospho-L-aspartate (R00480, EC 2.7.2.4). Catalysed by aspartate kinase: lysC (CMM_0902).
2) 4-Phospho-L-aspartate => L-Aspartate 4-semialdehyde. L-Aspartate 4-semialdehyde + Orthophosphate + NADP+ <=> 4-Phospho-L-aspartate + NADPH + H+ (R02291, EC 1.2.1.11). Catalysed by aspartate-semialdehyde dehydrogenase: asdA (CMM_0903).
3) L-Aspartate 4-semialdehyde => (2S,4S)-4-Hydroxy-2,3,4,5-tetrahydrodipicolinate. L-Aspartate 4-semialdehyde + Pyruvate <=> (2S,4S)-4-Hydroxy-2,3,4,5-tetrahydrodipicolinate + H2O (R10147, EC 4.3.3.7). Catalysed by 4-hydroxy-tetrahydrodipicolinate synthase: dapA (CMM_2035).
4) (2S,4S)-4-Hydroxy-2,3,4,5-tetrahydrodipicolinate => 2,3,4,5-Tetrahydrodipicolinate. 2,3,4,5-Tetrahydrodipicolinate + NAD+ + H2O <=> (2S,4S)-4-Hydroxy-2,3,4,5-tetrahydrodipicolinate + NADH + H+ (R04198, EC 1.17.1.8). Catalysed by 4-hydroxy-tetrahydrodipicolinate reductase: dapB (CMM_2040). Alternatively: 2,3,4,5-Tetrahydrodipicolinate + NADP+ + H2O <=> (2S,4S)-4-Hydroxy-2,3,4,5-tetrahydrodipicolinate + NADPH + H+ (R04199, EC 1.17.1.8). Catalysed by 4-hydroxy-tetrahydrodipicolinate reductase: dapB.
5) 2,3,4,5-Tetrahydrodipicolinate => N-Succinyl-2-L-amino-6-oxoheptanedioate. Succinyl-CoA + 2,3,4,5-Tetrahydrodipicolinate + H2O <=> CoA + N-Succinyl-2-L-amino-6-oxoheptanedioate (R04365, EC 2.3.1.117). Catalysed by 2,3,4,5-tetrahydropyridine-2,6-dicarboxylate N-succinyltransferase: dapD (CMM_1177).
6) N-Succinyl-2-L-amino-6-oxoheptanedioate => N-Succinyl-LL-2,6-diaminoheptanedioate. N-Succinyl-LL-2,6-diaminoheptanedioate + 2-Oxoglutarate <=> N-Succinyl-2-L-amino-6-oxoheptanedioate + L-Glutamate (R04475, EC 2.6.1.17). Catalysed by acetylornithine/N-succinyldiaminopimelate aminotransferase: argD (CMM_1998); N-succinyldiaminopimelate aminotransferase: CMM_1275.
7) N-Succinyl-LL-2,6-diaminoheptanedioate => LL-2,6-Diaminoheptanedioate. N-Succinyl-LL-2,6-diaminoheptanedioate + H2O <=> Succinate + LL-2,6-Diaminoheptanedioate (R02734, EC 3.5.1.18). Catalysed by succinyl-diaminopimelate desuccinylase: dapE (CMM_1178), argE (CMM_1420).
8) LL-2,6-Diaminoheptanedioate <=> meso-2,6-Diaminoheptanedioate (R02735, EC 5.1.1.7). Catalysed by diaminopimelate epimerase: dapF (CMM_2021).
9) meso-2,6-Diaminoheptanedioate => L-Lysine. meso-2,6-Diaminoheptanedioate <=> L-Lysine + CO2 (R00451, EC 4.1.1.20). Catalysed by diaminopimelate decarboxylase: lysA (CMM_1152).

Methionine biosynthesis, aspartate => homoserine => methionine (module M00017, complete in this genome)
1) L-Aspartate => 4-Phospho-L-aspartate. Reaction R00480 (lysC), as in step 1 of module M00016.
2) 4-Phospho-L-aspartate => L-Aspartate 4-semialdehyde. Reaction R02291 (asdA), as in step 2 of module M00016.
3) L-Aspartate 4-semialdehyde => L-Homoserine. L-Homoserine + NAD+ <=> L-Aspartate 4-semialdehyde + NADH + H+ (R01773, EC 1.1.1.3). Catalysed by homoserine dehydrogenase: thrA (CMM_1153). Alternatively: L-Homoserine + NADP+ <=> L-Aspartate 4-semialdehyde + NADPH + H+ (R01775, EC 1.1.1.3). Catalysed by homoserine dehydrogenase: thrA.
4) L-Homoserine => O-Succinyl-L-homoserine. Succinyl-CoA + L-Homoserine <=> CoA + O-Succinyl-L-homoserine (R01777, EC 2.3.1.46). Catalysed by homoserine O-acetyltransferase/O-succinyltransferase: metX (CMM_1335).
5) O-Succinyl-L-homoserine => L-Cystathionine. O-Succinyl-L-homoserine + L-Cysteine <=> L-Cystathionine + Succinate (R03260, EC 2.5.1.48). Catalysed by cystathionine gamma-synthase: metB (CMM_0873).
6) From the product of step 3: L-Homoserine => O-Phospho-L-homoserine. ATP + L-Homoserine <=> ADP + O-Phospho-L-homoserine (R01771, EC 2.7.1.39). Catalysed by homoserine kinase: thrB (CMM_1155).
7) O-Phospho-L-homoserine => L-Cystathionine. Reaction R13363. No gene is listed for this step.
8) L-Cystathionine => L-Homocysteine. L-Cystathionine + H2O <=> L-Homocysteine + Ammonia + Pyruvate (R01286, EC 4.4.1.13). Catalysed by cysteine-S-conjugate beta-lyase: CMM_0183.
9) L-Homocysteine => L-Methionine. 5-Methyltetrahydropteroyltri-L-glutamate + L-Homocysteine <=> Tetrahydropteroyltri-L-glutamate + L-Methionine (R04405, EC 2.1.1.14). Catalysed by 5-methyltetrahydropteroyltriglutamate--homocysteine methyltransferase: metE1 (CMM_0184), metE2 (CMM_2054).

Histidine biosynthesis, PRPP => histidine (module M00026, complete in this genome)
1) 5-Phospho-alpha-D-ribose 1-diphosphate => 1-(5-Phospho-D-ribosyl)-ATP. 1-(5-Phospho-D-ribosyl)-ATP + Diphosphate <=> ATP + 5-Phospho-alpha-D-ribose 1-diphosphate (R01071, EC 2.4.2.17). Catalysed by ATP phosphoribosyltransferase: hisG (CMM_1770).
2) 1-(5-Phospho-D-ribosyl)-ATP => Phosphoribosyl-AMP. 1-(5-Phospho-D-ribosyl)-ATP + H2O <=> Phosphoribosyl-AMP + Diphosphate (R04035, EC 3.6.1.31). Catalysed by phosphoribosyl-ATP pyrophosphohydrolase: hisE (CMM_1771).
3) Phosphoribosyl-AMP => 5-(5-Phospho-D-ribosylaminoformimino)-1-(5-phosphoribosyl)-imidazole-4-carboxamide. Phosphoribosyl-AMP + H2O <=> 5-(5-Phospho-D-ribosylaminoformimino)-1-(5-phosphoribosyl)-imidazole-4-carboxamide (R04037, EC 3.5.4.19). Catalysed by phosphoribosyl-AMP cyclohydrolase: hisI (CMM_1768).
4) 5-(5-Phospho-D-ribosylaminoformimino)-1-(5-phosphoribosyl)-imidazole-4-carboxamide <=> N-(5'-Phospho-D-1'-ribulosylformimino)-5-amino-1-(5''-phospho-D-ribosyl)-4-imidazolecarboxamide (R04640, EC 5.3.1.16). Catalysed by phosphoribosyl isomerase A: hisA (CMM_2014).
5) N-(5'-Phospho-D-1'-ribulosylformimino)-5-amino-1-(5''-phospho-D-ribosyl)-4-imidazolecarboxamide => D-erythro-1-(Imidazol-4-yl)glycerol 3-phosphate. N-(5'-Phospho-D-1'-ribulosylformimino)-5-amino-1-(5''-phospho-D-ribosyl)-4-imidazolecarboxamide + L-Glutamine <=> D-erythro-1-(Imidazol-4-yl)glycerol 3-phosphate + 1-(5'-Phosphoribosyl)-5-amino-4-imidazolecarboxamide + L-Glutamate (R04558, EC 4.3.2.10). Catalysed by imidazole glycerol-phosphate synthase subunit HisF: hisF (CMM_1769); imidazole glycerol-phosphate synthase subunit HisH: hisH (CMM_2015).
6) D-erythro-1-(Imidazol-4-yl)glycerol 3-phosphate => 3-(Imidazol-4-yl)-2-oxopropyl phosphate. D-erythro-1-(Imidazol-4-yl)glycerol 3-phosphate <=> 3-(Imidazol-4-yl)-2-oxopropyl phosphate + H2O (R03457, EC 4.2.1.19). Catalysed by imidazoleglycerol-phosphate dehydratase: hisB (CMM_2016).
7) 3-(Imidazol-4-yl)-2-oxopropyl phosphate => L-Histidinol phosphate. L-Histidinol phosphate + 2-Oxoglutarate <=> 3-(Imidazol-4-yl)-2-oxopropyl phosphate + L-Glutamate (R03243, EC 2.6.1.9). Catalysed by histidinol-phosphate aminotransferase: hisC1 (CMM_1509), hisC2 (CMM_2945).
8) L-Histidinol phosphate => L-Histidinol. L-Histidinol phosphate + H2O <=> L-Histidinol + Orthophosphate (R03013, EC 3.1.3.15). Catalysed by histidinol-phosphatase: CMM_1316.
9) L-Histidinol => L-Histidinal. L-Histidinol + NAD+ <=> L-Histidinal + NADH + H+ (R03012, EC 1.1.1.23). Catalysed by histidinol dehydrogenase: hisD (CMM_1848).
10) L-Histidinal => L-Histidine. L-Histidinal + H2O + NAD+ <=> L-Histidine + NADH + H+ (R01163, EC 1.1.1.23). Catalysed by histidinol dehydrogenase: hisD.

Glycolysis, core module involving three-carbon compounds (module M00002, complete in this genome)
1) Glycerone phosphate <=> D-Glyceraldehyde 3-phosphate. D-Glyceraldehyde 3-phosphate <=> Glycerone phosphate (R01015, EC 5.3.1.1). Catalysed by triosephosphate isomerase (TIM): tpiB (CMM_0786), tpiA (CMM_1742).
2) D-Glyceraldehyde 3-phosphate <=> 3-Phospho-D-glyceroyl phosphate. D-Glyceraldehyde 3-phosphate + Orthophosphate + NAD+ <=> 3-Phospho-D-glyceroyl phosphate + NADH + H+ (R01061, EC 1.2.1.12). Catalysed by glyceraldehyde 3-phosphate dehydrogenase (phosphorylating): gapA (CMM_1744).
3) 3-Phospho-D-glyceroyl phosphate <=> 3-Phospho-D-glycerate. ATP + 3-Phospho-D-glycerate <=> ADP + 3-Phospho-D-glyceroyl phosphate (R01512, EC 2.7.2.3). Catalysed by phosphoglycerate kinase: pgkA (CMM_1743).
4) 3-Phospho-D-glycerate <=> 2-Phospho-D-glycerate. 2-Phospho-D-glycerate <=> 3-Phospho-D-glycerate (R01518, EC 5.4.2.11). Catalysed by 2,3-bisphosphoglycerate-dependent phosphoglycerate mutase: gpmA (CMM_2495).
5) 2-Phospho-D-glycerate <=> Phosphoenolpyruvate. 2-Phospho-D-glycerate <=> Phosphoenolpyruvate + H2O (R00658, EC 4.2.1.11). Catalysed by enolase 1/2/3: enoA (CMM_2263).
6) Phosphoenolpyruvate => Pyruvate. ATP + Pyruvate <=> ADP + Phosphoenolpyruvate (R00200, EC 2.7.1.40). Catalysed by pyruvate kinase: pykA (CMM_1758).

Ornithine biosynthesis, glutamate => ornithine (module M00028, complete in this genome)
1) L-Glutamate => N-Acetyl-L-glutamate. Acetyl-CoA + L-Glutamate <=> CoA + N-Acetyl-L-glutamate (R00259, EC 2.3.1.1). Catalysed by amino-acid N-acetyltransferase: CMM_2763; glutamate N-acetyltransferase / amino-acid N-acetyltransferase: argJ (CMM_2000); N-acetylglutamate synthase: CMM_0323.
2) N-Acetyl-L-glutamate => N-Acetyl-L-glutamate 5-phosphate. ATP + N-Acetyl-L-glutamate <=> ADP + N-Acetyl-L-glutamate 5-phosphate (R02649, EC 2.7.2.8). Catalysed by acetylglutamate kinase: argB (CMM_1999).
3) N-Acetyl-L-glutamate 5-phosphate => N-Acetyl-L-glutamate 5-semialdehyde. N-Acetyl-L-glutamate 5-semialdehyde + Orthophosphate + NADP+ <=> N-Acetyl-L-glutamate 5-phosphate + NADPH + H+ (R03443, EC 1.2.1.38). Catalysed by N-acetyl-gamma-glutamyl-phosphate reductase: argC (CMM_2001).
4) N-Acetyl-L-glutamate 5-semialdehyde => N-Acetylornithine. N-Acetylornithine + 2-Oxoglutarate <=> N-Acetyl-L-glutamate 5-semialdehyde + L-Glutamate (R02283, EC 2.6.1.11). Catalysed by acetylornithine/N-succinyldiaminopimelate aminotransferase: argD.
5) N-Acetylornithine => L-Ornithine. N-Acetylornithine + L-Glutamate <=> L-Ornithine + N-Acetyl-L-glutamate (R02282, EC 2.3.1.35). Catalysed by glutamate N-acetyltransferase / amino-acid N-acetyltransferase: argJ.

Pentose phosphate pathway, non-oxidative phase, fructose-6P => ribose-5P (module M00007, complete in this genome)
1) D-Fructose 6-phosphate + D-Glyceraldehyde 3-phosphate <=> D-Erythrose 4-phosphate + D-Xylulose 5-phosphate (R01067, EC 2.2.1.1). Catalysed by transketolase: tktA (CMM_1734).
2) D-Erythrose 4-phosphate + D-Fructose 6-phosphate <=> Sedoheptulose 7-phosphate + D-Glyceraldehyde 3-phosphate. Sedoheptulose 7-phosphate + D-Glyceraldehyde 3-phosphate <=> D-Erythrose 4-phosphate + D-Fructose 6-phosphate (R08575, EC 2.2.1.2). Catalysed by transaldolase: talA (CMM_1735).
3) Sedoheptulose 7-phosphate + D-Glyceraldehyde 3-phosphate <=> D-Ribose 5-phosphate + D-Xylulose 5-phosphate (R01641, EC 2.2.1.1). Catalysed by transketolase: tktA.
4) D-Xylulose 5-phosphate <=> D-Ribulose 5-phosphate. D-Ribulose 5-phosphate <=> D-Xylulose 5-phosphate (R01529, EC 5.1.3.1). Catalysed by ribulose-phosphate 3-epimerase: rpeA (CMM_1773).
5) D-Ribulose 5-phosphate <=> D-Ribose 5-phosphate. D-Ribose 5-phosphate <=> D-Ribulose 5-phosphate (R01056, EC 5.3.1.6). Catalysed by ribose 5-phosphate isomerase B: rpiB (CMM_0787), rpiA (CMM_1459).

Formaldehyde assimilation, ribulose monophosphate pathway (module M00345, complete in this genome)
1) D-Ribulose 5-phosphate + Formaldehyde <=> D-arabino-Hex-3-ulose 6-phosphate (R05338, EC 4.1.2.43). Catalysed by 3-hexulose-6-phosphate synthase: sgaH (CMM_1123).
2) D-arabino-Hex-3-ulose 6-phosphate <=> D-Fructose 6-phosphate (R05339, EC 5.3.1.27). Catalysed by 6-phospho-3-hexuloisomerase: CMM_1124.
3) D-Fructose 6-phosphate <=> D-Fructose 1,6-bisphosphate. ATP + D-Fructose 6-phosphate <=> ADP + D-Fructose 1,6-bisphosphate (R00756, EC 2.7.1.11). Catalysed by ATP-dependent phosphofructokinase / diphosphate-dependent phosphofructokinase: pfkA (CMM_0604).
4) D-Fructose 1,6-bisphosphate <=> D-Glyceraldehyde 3-phosphate. D-Fructose 1,6-bisphosphate <=> Glycerone phosphate + D-Glyceraldehyde 3-phosphate (R01068, EC 4.1.2.13). Catalysed by fructose-bisphosphate aldolase, class II: fbaA (CMM_2226).

Serine biosynthesis, glycerate-3P => serine (module M00020, complete in this genome)
1) 3-Phospho-D-glycerate <=> 3-Phosphonooxypyruvate. 3-Phospho-D-glycerate + NAD+ <=> 3-Phosphonooxypyruvate + NADH + H+ (R01513, EC 1.1.1.95). Catalysed by D-3-phosphoglycerate dehydrogenase / 2-oxoglutarate reductase: serA (CMM_1100).
2) 3-Phosphonooxypyruvate <=> O-Phospho-L-serine. O-Phospho-L-serine + 2-Oxoglutarate <=> 3-Phosphonooxypyruvate + L-Glutamate (R04173, EC 2.6.1.52). Catalysed by phosphoserine aminotransferase: serC (CMM_2469).
3) O-Phospho-L-serine => L-Serine. O-Phospho-L-serine + H2O <=> L-Serine + Orthophosphate (R00582, EC 3.1.3.3). Catalysed by phosphoserine phosphatase: serB2 (CMM_1720).

Citrate cycle, first carbon oxidation, oxaloacetate => 2-oxoglutarate (module M00010, complete in this genome)
1) Oxaloacetate + Acetyl-CoA => Citrate. Citrate + CoA <=> Acetyl-CoA + H2O + Oxaloacetate (R00351, EC 2.3.3.1, 2.3.3.5). Catalysed by citrate synthase: gltA2 (CMM_2171); 2-methylcitrate synthase: gltA1 (CMM_2371).
2) Citrate => Isocitrate. Citrate <=> cis-Aconitate + H2O (R01325, EC 4.2.1.3). Catalysed by aconitate hydratase A / 2-methylisocitrate dehydratase: acnA (CMM_1659). Then: Isocitrate <=> cis-Aconitate + H2O (R01900, EC 4.2.1.3). Catalysed by aconitate hydratase A / 2-methylisocitrate dehydratase: acnA. Alternatively: Citrate <=> Isocitrate (R01324, EC 4.2.1.3). Catalysed by aconitate hydratase A / 2-methylisocitrate dehydratase: acnA.
3) Isocitrate => 2-Oxoglutarate. Isocitrate + NADP+ <=> Oxalosuccinate + NADPH + H+ (R01899, EC 1.1.1.42). Catalysed by isocitrate dehydrogenase: icdA (CMM_2537). Then: Oxalosuccinate <=> 2-Oxoglutarate + CO2 (R00268, EC 1.1.1.42). Catalysed by isocitrate dehydrogenase: icdA. Alternatively: Isocitrate + NADP+ <=> 2-Oxoglutarate + CO2 + NADPH + H+ (R00267, EC 1.1.1.42). Catalysed by isocitrate dehydrogenase: icdA.

Proline biosynthesis, glutamate => proline (module M00015, complete in this genome)
1) L-Glutamate => L-Glutamyl 5-phosphate. ATP + L-Glutamate <=> ADP + L-Glutamyl 5-phosphate (R00239, EC 2.7.2.11). Catalysed by glutamate 5-kinase: proB (CMM_1492).
2) L-Glutamyl 5-phosphate => L-Glutamate 5-semialdehyde. L-Glutamate 5-semialdehyde + Orthophosphate + NADP+ <=> L-Glutamyl 5-phosphate + NADPH + H+ (R03313, EC 1.2.1.41). Catalysed by glutamate-5-semialdehyde dehydrogenase: proA (CMM_1493).
3) L-Glutamate 5-semialdehyde => (S)-1-Pyrroline-5-carboxylate. L-Glutamate 5-semialdehyde <=> (S)-1-Pyrroline-5-carboxylate + H2O (R03314). Non-enzymatic.
4) (S)-1-Pyrroline-5-carboxylate => L-Proline. L-Proline + NADP+ <=> (S)-1-Pyrroline-5-carboxylate + NADPH + H+ (R01251, EC 1.5.1.2). Catalysed by pyrroline-5-carboxylate reductase: proC (CMM_0544).

Arginine biosynthesis, ornithine => arginine (module M00844, complete in this genome)
1) Carbamoyl phosphate + L-Ornithine => L-Citrulline. Carbamoyl phosphate + L-Ornithine <=> Orthophosphate + L-Citrulline (R01398, EC 2.1.3.3). Catalysed by ornithine carbamoyltransferase: argF (CMM_1997).
2) L-Citrulline + L-Aspartate => N-(L-Arginino)succinate. ATP + L-Citrulline + L-Aspartate <=> AMP + Diphosphate + N-(L-Arginino)succinate (R01954, EC 6.3.4.5). Catalysed by argininosuccinate synthase: argG (CMM_1996).
3) N-(L-Arginino)succinate => L-Arginine + Fumarate. N-(L-Arginino)succinate <=> Fumarate + L-Arginine (R01086, EC 4.3.2.1). Catalysed by argininosuccinate lyase: argH (CMM_1995).

Cysteine biosynthesis, serine => cysteine (module M00021, complete in this genome)
1) L-Serine => O-Acetyl-L-serine. L-Serine + Acetyl-CoA <=> O-Acetyl-L-serine + CoA (R00586, EC 2.3.1.30). Catalysed by serine O-acetyltransferase: cysE (CMM_0654), wcmM (CMM_1607).
2) O-Acetyl-L-serine + Hydrogen sulfide => L-Cysteine. O-Acetyl-L-serine + Hydrogen sulfide <=> L-Cysteine + Acetate (R00897, EC 2.5.1.47). Catalysed by cysteine synthase: cysK (CMM_0653).

Shikimate pathway, phosphoenolpyruvate + erythrose-4P => chorismate (module M00022, partly present)
1) Phosphoenolpyruvate + D-Erythrose 4-phosphate => 2-Dehydro-3-deoxy-D-arabino-heptonate 7-phosphate. Phosphoenolpyruvate + D-Erythrose 4-phosphate + H2O <=> 2-Dehydro-3-deoxy-D-arabino-heptonate 7-phosphate + Orthophosphate (R01826, EC 2.5.1.54). Catalysed by 3-deoxy-7-phosphoheptulonate synthase: aroG (CMM_1874).
2) 2-Dehydro-3-deoxy-D-arabino-heptonate 7-phosphate => 3-Dehydroquinate. 2-Dehydro-3-deoxy-D-arabino-heptonate 7-phosphate <=> 3-Dehydroquinate + Orthophosphate (R03083, EC 4.2.3.4). Catalysed by 3-dehydroquinate synthase: aroB (CMM_1796).
3) 3-Dehydroquinate => 3-Dehydroshikimate. 3-Dehydroquinate <=> 3-Dehydroshikimate + H2O (R03084, EC 4.2.1.10). Catalysed by 3-dehydroquinate dehydratase II: aroQ (CMM_1794).
4) 3-Dehydroshikimate => Shikimate. Reaction R02413. No gene is listed for this step.
5) Shikimate => Shikimate 3-phosphate. ATP + Shikimate <=> ADP + Shikimate 3-phosphate (R02412, EC 2.7.1.71). Catalysed by shikimate kinase: aroK (CMM_1797).
6) Shikimate 3-phosphate => 5-O-(1-Carboxyvinyl)-3-phosphoshikimate. Phosphoenolpyruvate + Shikimate 3-phosphate <=> Orthophosphate + 5-O-(1-Carboxyvinyl)-3-phosphoshikimate (R03460, EC 2.5.1.19). Catalysed by 3-phosphoshikimate 1-carboxyvinyltransferase: aroA (CMM_1318).
7) 5-O-(1-Carboxyvinyl)-3-phosphoshikimate => Chorismate. 5-O-(1-Carboxyvinyl)-3-phosphoshikimate <=> Chorismate + Orthophosphate (R01714, EC 4.2.3.5). Catalysed by chorismate synthase: aroC (CMM_1798).

Tryptophan biosynthesis, chorismate => tryptophan (module M00023, partly present)
1) Chorismate => Anthranilate. Chorismate + Ammonia <=> Anthranilate + Pyruvate + H2O (R00985, EC 4.1.3.27). Catalysed by anthranilate synthase component I: trpE1 (CMM_1767). Alternatively: Chorismate + L-Glutamine <=> Anthranilate + Pyruvate + L-Glutamate (R00986, EC 4.1.3.27). Catalysed by anthranilate synthase component I: trpE1.
2) Anthranilate => N-(5-Phospho-D-ribosyl)anthranilate. N-(5-Phospho-D-ribosyl)anthranilate + Diphosphate <=> Anthranilate + 5-Phospho-alpha-D-ribose 1-diphosphate (R01073, EC 2.4.2.18). Catalysed by anthranilate phosphoribosyltransferase: trpD (CMM_1833).
3) N-(5-Phospho-D-ribosyl)anthranilate <=> 1-(2-Carboxyphenylamino)-1-deoxy-D-ribulose 5-phosphate (R03509, EC 5.3.1.24). Catalysed by phosphoribosyl isomerase A: hisA.
4) 1-(2-Carboxyphenylamino)-1-deoxy-D-ribulose 5-phosphate => Indoleglycerol phosphate. 1-(2-Carboxyphenylamino)-1-deoxy-D-ribulose 5-phosphate <=> Indoleglycerol phosphate + CO2 + H2O (R03508, EC 4.1.1.48). Catalysed by indole-3-glycerol phosphate synthase: trpC (CMM_1764).
5) Indoleglycerol phosphate => L-Tryptophan. L-Serine + Indoleglycerol phosphate <=> L-Tryptophan + D-Glyceraldehyde 3-phosphate + H2O (R02722, EC 4.2.1.20). Catalysed by tryptophan synthase alpha chain: trpA (CMM_1762); tryptophan synthase beta chain: trpB (CMM_1763).

Phenylalanine biosynthesis, chorismate => phenylpyruvate => phenylalanine (module M00024, partly present)
1) Chorismate <=> Prephenate (R01715, EC 5.4.99.5). Catalysed by chorismate mutase: tyrA (CMM_0710); chorismate mutase: CMM_0278.
2) Prephenate => Phenylpyruvate. Prephenate <=> Phenylpyruvate + H2O + CO2 (R01373, EC 4.2.1.51). Catalysed by prephenate dehydratase: pheA (CMM_0514).
3) Phenylpyruvate => L-Phenylalanine. L-Phenylalanine + 2-Oxoglutarate <=> Phenylpyruvate + L-Glutamate (R00694, EC 2.6.1.1, 2.6.1.9). Catalysed by aspartate aminotransferase: aspC (CMM_2790); histidinol-phosphate aminotransferase: hisC1, hisC2.

Tyrosine biosynthesis, chorismate => HPP => tyrosine (module M00025, partly present)
1) Chorismate => Prephenate. Reaction R01715 (tyrA, CMM_0278), as in step 1 of module M00024.
2) Prephenate => 3-(4-Hydroxyphenyl)pyruvate. Prephenate + NAD+ <=> 3-(4-Hydroxyphenyl)pyruvate + CO2 + NADH + H+ (R01728, EC 1.3.1.12). Catalysed by prephenate dehydrogenase: CMM_1976.
3) 3-(4-Hydroxyphenyl)pyruvate => L-Tyrosine. L-Tyrosine + 2-Oxoglutarate <=> 3-(4-Hydroxyphenyl)pyruvate + L-Glutamate (R00734, EC 2.6.1.1, 2.6.1.9). Catalysed by aspartate aminotransferase: aspC; histidinol-phosphate aminotransferase: hisC1, hisC2.

Isoleucine biosynthesis, pyruvate => 2-oxobutanoate (module M00535, partly present)
1) Pyruvate => (R)-2-Methylmalate. Reaction R07399. No gene is listed for this step.
2) (R)-2-Methylmalate => 2-Methylmaleate. (R)-2-Methylmalate <=> 2-Methylmaleate + H2O (R03896, EC 4.2.1.35). Catalysed by 3-isopropylmalate/(R)-2-methylmalate dehydratase large subunit: leuC (CMM_1341); 3-isopropylmalate/(R)-2-methylmalate dehydratase small subunit: leuD (CMM_1342).
3) 2-Methylmaleate => D-erythro-3-Methylmalate. 2-Methylmaleate + H2O <=> D-erythro-3-Methylmalate (R03898, EC 4.2.1.35). Catalysed by 3-isopropylmalate/(R)-2-methylmalate dehydratase large subunit: leuC; 3-isopropylmalate/(R)-2-methylmalate dehydratase small subunit: leuD.
4) D-erythro-3-Methylmalate => 2-Oxobutanoate. 2-Oxobutanoate + CO2 + NADH + H+ <=> D-erythro-3-Methylmalate + NAD+ (R00994, EC 1.1.1.85). Catalysed by 3-isopropylmalate dehydrogenase: leuB (CMM_1104).

Further reactions
* L-Threonine => 2-Oxobutanoate. L-Threonine <=> 2-Oxobutanoate + Ammonia (R00996, EC 4.3.1.19). Catalysed by threonine dehydratase: ilvA (CMM_2245).
* L-Methionine => S-Adenosyl-L-methionine. Orthophosphate + Diphosphate + S-Adenosyl-L-methionine <=> ATP + L-Methionine + H2O (R00177, EC 2.5.1.6). Catalysed by S-adenosylmethionine synthetase: metK (CMM_1777).
* L-Arginine => L-Ornithine + Urea. L-Arginine + H2O <=> L-Ornithine + Urea (R00551, EC 3.5.3.1). Catalysed by arginase: unnamed protein product (CMM_1134).
* O-Phospho-L-homoserine => L-Threonine. O-Phospho-L-homoserine + H2O <=> L-Threonine + Orthophosphate (R01466, EC 4.2.3.1). Catalysed by threonine synthase: thrC (CMM_1154).
* L-Arogenate => L-Phenylalanine. L-Arogenate <=> L-Phenylalanine + H2O + CO2 (R00691, EC 4.2.1.51). Catalysed by prephenate dehydratase: pheA.
* L-Serine + L-Homocysteine => L-Cystathionine. L-Serine + L-Homocysteine <=> L-Cystathionine + H2O (R01290, EC 4.2.1.22). Catalysed by cystathionine beta-synthase: cysB (CMM_0872).
* D-Ribose 5-phosphate => 5-Phospho-alpha-D-ribose 1-diphosphate. ATP + D-Ribose 5-phosphate <=> AMP + 5-Phospho-alpha-D-ribose 1-diphosphate (R01049, EC 2.7.6.1). Catalysed by ribose-phosphate pyrophosphokinase: prsA (CMM_2274).
* L-Aspartate 4-semialdehyde => L-2,4-Diaminobutanoate. L-Glutamate + L-Aspartate 4-semialdehyde <=> 2-Oxoglutarate + L-2,4-Diaminobutanoate (R06977, EC 2.6.1.76). Catalysed by diaminobutyrate-2-oxoglutarate transaminase: CMM_2873.
* Pyruvate => Oxaloacetate. ATP + Pyruvate + HCO3- <=> ADP + Orthophosphate + Oxaloacetate (R00344, EC 6.4.1.1). Catalysed by pyruvate carboxylase: pycA (CMM_1880).
* 3-Methyl-2-oxobutanoic acid => alpha-Isopropylmalate. alpha-Isopropylmalate + CoA <=> Acetyl-CoA + 3-Methyl-2-oxobutanoic acid + H2O (R01213, EC 2.3.3.13). Catalysed by 2-isopropylmalate synthase: leuA (CMM_1576).
* alpha-Isopropylmalate => (2R,3S)-3-Isopropylmalate. (2R,3S)-3-Isopropylmalate <=> alpha-Isopropylmalate (R10170, EC 4.2.1.33). Catalysed by 3-isopropylmalate/(R)-2-methylmalate dehydratase large subunit: leuC; 3-isopropylmalate/(R)-2-methylmalate dehydratase small subunit: leuD.
* (2R,3S)-3-Isopropylmalate => 4-Methyl-2-oxopentanoate. (2R,3S)-3-Isopropylmalate + NAD+ <=> 4-Methyl-2-oxopentanoate + CO2 + NADH + H+ (R10052, EC 1.1.1.85). Catalysed by 3-isopropylmalate dehydrogenase: leuB.
* L-Aspartate <=> Oxaloacetate. L-Aspartate + 2-Oxoglutarate <=> Oxaloacetate + L-Glutamate (R00355, EC 2.6.1.1). Catalysed by aspartate aminotransferase: aspC.
* L-Glutamate => L-Glutamine. ATP + L-Glutamate + Ammonia <=> ADP + Orthophosphate + L-Glutamine (R00253, EC 6.3.1.2). Catalysed by glutamine synthetase: glnA2 (CMM_1634), glnA1 (CMM_1636).
* L-Glutamine => L-Glutamate. 2 L-Glutamate + NADP+ <=> L-Glutamine + 2-Oxoglutarate + NADPH + H+ (R00114, EC 1.4.1.13). Catalysed by glutamate synthase (NADPH) large chain: gltB (CMM_1760); glutamate synthase (NADPH) small chain: gltD (CMM_1759).
* L-Threonine <=> Glycine. L-Threonine <=> Glycine + Acetaldehyde (R00751, EC 4.1.2.48). Catalysed by threonine aldolase: ltaE (CMM_0385).
* Glycine <=> L-Serine. 5,10-Methylenetetrahydrofolate + Glycine + H2O <=> Tetrahydrofolate + L-Serine (R00945, EC 2.1.2.1). Catalysed by glycine hydroxymethyltransferase: glyA (CMM_2522).
* L-Serine => Pyruvate. L-Serine <=> Pyruvate + Ammonia (R00220, EC 4.3.1.17, 4.3.1.19). Catalysed by L-serine dehydratase: sdaA (CMM_2405); threonine dehydratase: ilvA.
* (S)-1-Pyrroline-5-carboxylate => L-Proline. L-Proline + NAD+ <=> (S)-1-Pyrroline-5-carboxylate + NADH + H+ (R01248, EC 1.5.1.2). Catalysed by pyrroline-5-carboxylate reductase: proC.
* O-Phospho-L-serine => L-Cysteine. O-Phospho-L-serine + Hydrogen sulfide <=> L-Cysteine + Orthophosphate (R07274, EC 2.5.1.47). Catalysed by cysteine synthase: cysK.
* L-Histidinol => L-Histidine. L-Histidinol + 2 NAD+ + H2O <=> L-Histidine + 2 NADH + 2 H+ (R01158, EC 1.1.1.23). Catalysed by histidinol dehydrogenase: hisD.
* L-Leucine <=> 4-Methyl-2-oxopentanoate. L-Leucine + 2-Oxoglutarate <=> 4-Methyl-2-oxopentanoate + L-Glutamate (R01090, EC 2.6.1.42). Catalysed by branched-chain amino acid aminotransferase: ilvE.

Modules complete in this genome
* Valine/isoleucine biosynthesis, pyruvate => valine / 2-oxobutanoate => isoleucine (M00019)
* Serine biosynthesis, glycerate-3P => serine (M00020)
* Cysteine biosynthesis, serine => cysteine (M00021)
* Histidine biosynthesis, PRPP => histidine (M00026)
* Ornithine biosynthesis, glutamate => ornithine (M00028)
* Formaldehyde assimilation, ribulose monophosphate pathway (M00345)
* Citrate cycle, first carbon oxidation, oxaloacetate => 2-oxoglutarate (M00010)
* Glycolysis, core module involving three-carbon compounds (M00002)
* PRPP biosynthesis, ribose-5P => PRPP (M00005)
* Pentose phosphate pathway, non-oxidative phase, fructose-6P => ribose-5P (M00007)
* Proline biosynthesis, glutamate => proline (M00015)
* Lysine biosynthesis, succinyl-DAP pathway, aspartate => lysine (M00016)
* Methionine biosynthesis, aspartate => homoserine => methionine (M00017)
* Threonine biosynthesis, aspartate => homoserine => threonine (M00018)
* Isoleucine biosynthesis, threonine => 2-oxobutanoate => isoleucine (M00570)
* Leucine biosynthesis, 2-oxoisovalerate => 2-oxoisocaproate (M00432)
* Arginine biosynthesis, ornithine => arginine (M00844)
